One subsystem of AGORA2 Streptococcus agalactiae GB00092, a genome-scale metabolic model of Streptococcus agalactiae GB00092, version 2.01: 470 reactions and 127 genes (part 1 of 3).

1. Glucuronate transport in via proton symport (in),1-hydroxy S-ibuprofen-glucuronide
   1-hydroxy S-ibuprofen-glucuronide [extracellular space] + H+ [extracellular space] -> 1-hydroxy S-ibuprofen-glucuronide [cytosol] + H+ [cytosol]

2. beta-glucuronidase reaction product export,1-hydroxy S-ibuprofen
   1-hydroxy S-ibuprofen [cytosol] -> 1-hydroxy S-ibuprofen [extracellular space]

3. Glucuronate transport in via proton symport 1-OH-midazolam-glucuronide
   1-OH-midazolam-glucuronide [extracellular space] + H+ [extracellular space] -> 1-OH-midazolam-glucuronide [cytosol] + H+ [cytosol]

4. beta-glucuronidase reaction product export 1-OH-midazolam
   1-OH-midazolam [cytosol] -> 1-OH-midazolam [extracellular space]

5. Glucuronate transport in via proton symport 2-hydroxy-atorvastatin-acyl-glucuronide
   2-hydroxy-atorvastatin-acyl-glucuronide [extracellular space] + H+ [extracellular space] -> 2-hydroxy-atorvastatin-acyl-glucuronide [cytosol] + H+ [cytosol]

6. beta-glucuronidase reaction product export 2-hydroxy-atorvastatin-acid / ortho-hydroxy-atorvastatin acid
   2-hydroxy-atorvastatin-acid / ortho-hydroxy-atorvastatin acid [cytosol] -> 2-hydroxy-atorvastatin-acid / ortho-hydroxy-atorvastatin acid [extracellular space]

7. Glucuronate transport in via proton symport 2-hydroxy-atorvastatin-lactone-glucuronide
   2-hydroxy-atorvastatin-lactone-glucuronide [extracellular space] + H+ [extracellular space] -> 2-hydroxy-atorvastatin-lactone-glucuronide [cytosol] + H+ [cytosol]

8. beta-glucuronidase reaction product export 2-hydroxy-atorvastatin-lactone / ortho-hydroxy-atorvastatin lactone
   2-hydroxy-atorvastatin-lactone / ortho-hydroxy-atorvastatin lactone [cytosol] -> 2-hydroxy-atorvastatin-lactone / ortho-hydroxy-atorvastatin lactone [extracellular space]

9. Glucuronate transport in via proton symport (in),2-hydroxy S-ibuprofen-glucuronide
   2-hydroxy S-ibuprofen-glucuronide [extracellular space] + H+ [extracellular space] -> 2-hydroxy S-ibuprofen-glucuronide [cytosol] + H+ [cytosol]

10. beta-glucuronidase reaction product export,2-hydroxy-S-ibuprofen
   2-hydroxy-S-ibuprofen [cytosol] -> 2-hydroxy-S-ibuprofen [extracellular space]

11. Glucuronate transport in via proton symport 2-Hydroxy Carbamazepine Glucuronide
   2-Hydroxy Carbamazepine Glucuronide [extracellular space] + H+ [extracellular space] -> 2-Hydroxy Carbamazepine Glucuronide [cytosol] + H+ [cytosol]

12. beta-glucuronidase reaction product export 2-Hydroxycarbamazepine
   2-Hydroxycarbamazepine [cytosol] -> 2-Hydroxycarbamazepine [extracellular space]

13. Glucuronate transport in via proton symport 2-Hydroxymetronidazole Glucuronide
   2-Hydroxymetronidazole Glucuronide [extracellular space] + H+ [extracellular space] -> 2-Hydroxymetronidazole Glucuronide [cytosol] + H+ [cytosol]

14. beta-glucuronidase reaction product export 2-Hydroxymetronidazole
   2-Hydroxymetronidazole [cytosol] -> 2-Hydroxymetronidazole [extracellular space]

15. Glucuronate transport in via proton symport (in),3-hydroxy S-ibuprofen-glucuronide
   3-hydroxy S-ibuprofen-glucuronide [extracellular space] + H+ [extracellular space] -> 3-hydroxy S-ibuprofen-glucuronide [cytosol] + H+ [cytosol]

16. beta-glucuronidase reaction product export,3-hydroxy S-ibuprofen
   3-hydroxy S-ibuprofen [cytosol] -> 3-hydroxy S-ibuprofen [extracellular space]

17. beta-glucuronidase reaction product export 3-methoxy-acetaminophen
   3-methoxy-acetaminophen [cytosol] -> 3-methoxy-acetaminophen [extracellular space]

18. Glucuronate transport in via proton symport 3-Hydroxy Carbamazepine Glucuronide
   3-Hydroxy Carbamazepine Glucuronide [extracellular space] + H+ [extracellular space] -> 3-Hydroxy Carbamazepine Glucuronide [cytosol] + H+ [cytosol]

19. beta-glucuronidase reaction product export 3-Hydroxycarbamazepine
   3-Hydroxycarbamazepine [cytosol] -> 3-Hydroxycarbamazepine [extracellular space]

20. Glucuronate transport in via proton symport 3-Hydroxydesloratadine Glucuronide
   3-Hydroxydesloratadine Glucuronide [extracellular space] + H+ [extracellular space] -> 3-Hydroxydesloratadine Glucuronide [cytosol] + H+ [cytosol]

21. beta-glucuronidase reaction product export 3-Hydroxydesloratadine
   3-Hydroxydesloratadine [cytosol] -> 3-Hydroxydesloratadine [extracellular space]

22. Glucuronate transport in via proton symport 3-Hydroxy N-Desethylamiodarone Glucuronide (3-Hydroxy_MDEA_Glc) (M15)
   3-Hydroxy N-Desethylamiodarone Glucuronide (3-Hydroxy_MDEA_Glc) (M15) [extracellular space] + H+ [extracellular space] -> 3-Hydroxy N-Desethylamiodarone Glucuronide (3-Hydroxy_MDEA_Glc) (M15) [cytosol] + H+ [cytosol]

23. beta-glucuronidase reaction product export 3-Hydroxy N-Desethylamiodarone (3-Hydroxy_MDEA) (M8)
   3-Hydroxy N-Desethylamiodarone (3-Hydroxy_MDEA) (M8) [cytosol] -> 3-Hydroxy N-Desethylamiodarone (3-Hydroxy_MDEA) (M8) [extracellular space]

24. Glucuronate transport in via proton symport 3-Hydroxymorphinan O-Glucuronide
   3-Hydroxymorphinan O-Glucuronide [extracellular space] + H+ [extracellular space] -> 3-Hydroxymorphinan O-Glucuronide [cytosol] + H+ [cytosol]

25. beta-glucuronidase reaction product export 3-Hydroxymorphinan
   3-Hydroxymorphinan [cytosol] -> 3-Hydroxymorphinan [extracellular space]

26. Glucuronate transport in via proton symport 4-Dehydroxytempol 1-O-Glucuronide
   4-Dehydroxytempol 1-O-Glucuronide [extracellular space] + H+ [extracellular space] -> 4-Dehydroxytempol 1-O-Glucuronide [cytosol] + H+ [cytosol]

27. beta-glucuronidase reaction product export 4-Dehydroxytempol
   4-Dehydroxytempol [cytosol] -> 4-Dehydroxytempol [extracellular space]

28. Glucuronate transport in via proton symport 4-OH-midazolam-glucuronide
   4-OH-midazolam-glucuronide [extracellular space] + H+ [extracellular space] -> 4-OH-midazolam-glucuronide [cytosol] + H+ [cytosol]

29. beta-glucuronidase reaction product export 4-OH-midazolam
   4-OH-midazolam [cytosol] -> 4-OH-midazolam [extracellular space]

30. Glucuronate transport in via proton symport 4-Hydroxydiclofenac Glucuronide
   4-Hydroxydiclofenac Glucuronide [extracellular space] + H+ [extracellular space] -> 4-Hydroxydiclofenac Glucuronide [cytosol] + H+ [cytosol]

31. beta-glucuronidase reaction product export 4-Hydroxydiclofenac
   4-Hydroxydiclofenac [cytosol] -> 4-Hydroxydiclofenac [extracellular space]

32. Glucuronate transport in via proton symport 4-Hydroxybenzyl Ketoprofen Glucuronide
   4-Hydroxybenzyl Ketoprofen Glucuronide [extracellular space] + H+ [extracellular space] -> 4-Hydroxybenzyl Ketoprofen Glucuronide [cytosol] + H+ [cytosol]

33. beta-glucuronidase reaction product export 4-Hydroxybenzyl Ketoprofen
   4-Hydroxybenzyl Ketoprofen [cytosol] -> 4-Hydroxybenzyl Ketoprofen [extracellular space]

34. Glucuronate transport in via proton symport 4-Hydroxy Levamisole Glucuronide
   4-Hydroxy Levamisole Glucuronide [extracellular space] + H+ [extracellular space] -> 4-Hydroxy Levamisole Glucuronide [cytosol] + H+ [cytosol]

35. beta-glucuronidase reaction product export 4-Hydroxy Levamisole (M1)
   4-Hydroxy Levamisole (M1) [cytosol] -> 4-Hydroxy Levamisole (M1) [extracellular space]

36. Glucuronate transport in via proton symport 4-Hydroxymethamphetamine Glucuronide
   4-Hydroxymethamphetamine Glucuronide [extracellular space] + H+ [extracellular space] -> 4-Hydroxymethamphetamine Glucuronide [cytosol] + H+ [cytosol]

37. beta-glucuronidase reaction product export 4-Hydroxymethamphetamine
   4-Hydroxymethamphetamine [cytosol] -> 4-Hydroxymethamphetamine [extracellular space]

38. Glucuronate transport in via proton symport 4-Hydroxypropranolol Glucuronide
   4-Hydroxypropranolol Glucuronide [extracellular space] + H+ [extracellular space] -> 4-Hydroxypropranolol Glucuronide [cytosol] + H+ [cytosol]

39. beta-glucuronidase reaction product export 4-Hydroxypropanolol
   4-Hydroxypropanolol [cytosol] -> 4-Hydroxypropanolol [extracellular space]

40. Glucuronate transport in via proton symport 4-Hydroxy Triazolam Glucuronide
   4-Hydroxy Triazolam Glucuronide [extracellular space] + H+ [extracellular space] -> 4-Hydroxy Triazolam Glucuronide [cytosol] + H+ [cytosol]

41. beta-glucuronidase reaction product export 4-Hydroxytriazolam
   4-Hydroxytriazolam [cytosol] -> 4-Hydroxytriazolam [extracellular space]

42. Glucuronate transport in via proton symport 4-Hydroxyvoriconazole Glucuronide
   4-Hydroxyvoriconazole Glucuronide [extracellular space] + H+ [extracellular space] -> 4-Hydroxyvoriconazole Glucuronide [cytosol] + H+ [cytosol]

43. beta-glucuronidase reaction product export 4-Hydroxyvoriconazole
   4-Hydroxyvoriconazole [cytosol] -> 4-Hydroxyvoriconazole [extracellular space]

44. Glucuronate transport in via proton symport 5-hydroxy-fluvastatin-glucuronide
   5-hydroxy-fluvastatin-glucuronide [extracellular space] + H+ [extracellular space] -> 5-hydroxy-fluvastatin-glucuronide [cytosol] + H+ [cytosol]

45. beta-glucuronidase reaction product export 5-hydroxy-fluvastatin
   5-hydroxy-fluvastatin [cytosol] -> 5-hydroxy-fluvastatin [extracellular space]

46. Glucuronate transport in via proton symport 5-Hydroxy-Sulfapyridine-O-Glucuronide
   5-Hydroxy-Sulfapyridine-O-Glucuronide [extracellular space] + H+ [extracellular space] -> 5-Hydroxy-Sulfapyridine-O-Glucuronide [cytosol] + H+ [cytosol]

47. beta-glucuronidase reaction product export 5-Hydroxy-Sulfapyridine
   5-Hydroxy-Sulfapyridine [cytosol] -> 5-Hydroxy-Sulfapyridine [extracellular space]

48. Glucuronate transport in via proton symport 6-beta-OH-gliclazide-glucuronide
   6-beta-OH-gliclazide-glucuronide [extracellular space] + H+ [extracellular space] -> 6-beta-OH-gliclazide-glucuronide [cytosol] + H+ [cytosol]

49. beta-glucuronidase reaction product export 6-beta-OH-gliclazide
   6-beta-OH-gliclazide [cytosol] -> 6-beta-OH-gliclazide [extracellular space]

50. Glucuronate transport in via proton symport 6-hydroxy-fluvastatin-glucuronide
   6-hydroxy-fluvastatin-glucuronide [extracellular space] + H+ [extracellular space] -> 6-hydroxy-fluvastatin-glucuronide [cytosol] + H+ [cytosol]

51. beta-glucuronidase reaction product export 6-hydroxy-fluvastatin
   6-hydroxy-fluvastatin [cytosol] -> 6-hydroxy-fluvastatin [extracellular space]

52. Glucuronate transport in via proton symport (in),7-beta-OH-gliclazide-glucuronide
   7-beta-OH-gliclazide-glucuronide [extracellular space] + H+ [extracellular space] -> 7-beta-OH-gliclazide-glucuronide [cytosol] + H+ [cytosol]

53. beta-glucuronidase reaction product export,7-beta-OH-gliclazide
   7-beta-OH-gliclazide [cytosol] -> 7-beta-OH-gliclazide [extracellular space]

54. Glucuronate transport in via proton symport 7-hydroxy-Efavirenz Glucuronide
   7-hydroxy-Efavirenz Glucuronide [extracellular space] + H+ [extracellular space] -> 7-hydroxy-Efavirenz Glucuronide [cytosol] + H+ [cytosol]

55. beta-glucuronidase reaction product export 7-hydroxy-Efavirenz
   7-hydroxy-Efavirenz [cytosol] -> 7-hydroxy-Efavirenz [extracellular space]

56. Glucuronate transport in via proton symport 8 14-Dihydroxyefavirenz Glucuronide
   8,14-Dihydroxyefavirenz Glucuronide [extracellular space] + H+ [extracellular space] -> 8,14-Dihydroxyefavirenz Glucuronide [cytosol] + H+ [cytosol]

57. beta-glucuronidase reaction product export 8 14-Dihydroxyefavirenz
   8,14-Dihydroxyefavirenz [cytosol] -> 8,14-Dihydroxyefavirenz [extracellular space]

58. Glucuronate transport in via proton symport 8-hydroxy-Efavirenz Glucuronide
   8-hydroxy-Efavirenz Glucuronide [extracellular space] + H+ [extracellular space] -> 8-hydroxy-Efavirenz Glucuronide [cytosol] + H+ [cytosol]

59. beta-glucuronidase reaction product export 8-hydroxy-Efavirenz
   8-hydroxy-Efavirenz [cytosol] -> 8-hydroxy-Efavirenz [extracellular space]

60. Acetaldehyde Reversible Transport
   Acetaldehyde [extracellular space] <-> Acetaldehyde [cytosol]

61. N-acetylglucosamine transport via proton symport irreversible
   N-acetyl-D-glucosamine [extracellular space] + H+ [extracellular space] -> N-acetyl-D-glucosamine [cytosol] + H+ [cytosol]

62. N-Acetyl-D-glucosamine transport via PEP:Pyr PTS, EC 2.7.1.69
   N-acetyl-D-glucosamine [extracellular space] + Phosphoenolpyruvate [cytosol] -> N-acetyl-D-glucosamine 6-phosphate(2-) [cytosol] + Pyruvate [cytosol]
   Genes: unknown genes and SAG0309_RS117040

63. Glucuronate transport in via proton symport Acetaminophen glucuronide
   Acetaminophen glucuronide [extracellular space] + H+ [extracellular space] -> Acetaminophen glucuronide [cytosol] + H+ [cytosol]

64. Glucuronate transport in via proton symport Acetaminophen Glucuronide
   Acetaminophen Glucuronide [extracellular space] + H+ [extracellular space] -> Acetaminophen Glucuronide [cytosol] + H+ [cytosol]

65. beta-glucuronidase reaction product export Acetaminophen
   acetaminophen/ paracetamol [cytosol] -> acetaminophen/ paracetamol [extracellular space]

66. N-acetylneuraminic acid uptake via ABC transporter
   N-acetylneuraminate [extracellular space] + ATP [cytosol] + H2O [cytosol] -> N-acetylneuraminate [cytosol] + ADP [cytosol] + H+ [cytosol] + phosphate [cytosol]

67. R acetoin diffusion
   (R)-Acetoin [extracellular space] <-> (R)-Acetoin [cytosol]

68. Glucuronate transport in via proton symport Acetyl 4-Aminobenzoylglycine Glucuronide
   Acetyl 4-Aminobenzoylglycine Glucuronide [extracellular space] + H+ [extracellular space] -> Acetyl 4-Aminobenzoylglycine Glucuronide [cytosol] + H+ [cytosol]

69. beta-glucuronidase reaction product export Acetyl 4-Aminobenzoylglycine
   Acetyl 4-Aminobenzoylglycine [cytosol] -> Acetyl 4-Aminobenzoylglycine [extracellular space]

70. acetate transporter
   Acetate [extracellular space] <-> Acetate [cytosol]

71. Adenosylcobalamin transport via ABC system
   Adenosylcobalamin [extracellular space] + ATP [cytosol] + H2O [cytosol] -> Adenosylcobalamin [cytosol] + ADP [cytosol] + H+ [cytosol] + phosphate [cytosol]
   Genes: 1154900.3.982_58.peg

72. L-alanyl-L-aspartate transport via ABC system
   L-alanyl-L-aspartate [extracellular space] + ATP [cytosol] + H2O [cytosol] -> ADP [cytosol] + L-alanyl-L-aspartate [cytosol] + H+ [cytosol] + phosphate [cytosol]
   Genes: SAG0309_RS112275 or (SAG0309_RS114850 or SAG0309_RS112265) or (SAG0309_RS114855 or SAG0309_RS112270) or (SAG0309_RS113550 or SAG0309_RS112255)

73. L-alanyl-L-glutamine transport via ABC system
   L-alanyl-L-glutamine [extracellular space] + ATP [cytosol] + H2O [cytosol] -> ADP [cytosol] + L-alanyl-L-glutamine [cytosol] + H+ [cytosol] + phosphate [cytosol]
   Genes: SAG0309_RS112275 or (SAG0309_RS114850 or SAG0309_RS112265) or (SAG0309_RS112270 or SAG0309_RS114855) or (SAG0309_RS112255 or SAG0309_RS113550)

74. L-alanyl-L-glutamate transport via ABC system
   L-alanyl-L-glutamate [extracellular space] + ATP [cytosol] + H2O [cytosol] -> ADP [cytosol] + L-alanyl-L-glutamate [cytosol] + H+ [cytosol] + phosphate [cytosol]
   Genes: SAG0309_RS112275 or (SAG0309_RS114850 or SAG0309_RS112265) or (SAG0309_RS114855 or SAG0309_RS112270) or (SAG0309_RS113550 or SAG0309_RS112255)

75. L-alanylglycine transport via ABC system
   L-alanylglycine [extracellular space] + ATP [cytosol] + H2O [cytosol] -> ADP [cytosol] + L-alanylglycine [cytosol] + H+ [cytosol] + phosphate [cytosol]
   Genes: SAG0309_RS112275 or (SAG0309_RS114850 or SAG0309_RS112265) or (SAG0309_RS114855 or SAG0309_RS112270) or (SAG0309_RS113550 or SAG0309_RS112255)

76. L-alanyl-L-histidine transport via ABC system
   L-alanyl-L-histidine [extracellular space] + ATP [cytosol] + H2O [cytosol] -> ADP [cytosol] + L-alanyl-L-histidine [cytosol] + H+ [cytosol] + phosphate [cytosol]
   Genes: SAG0309_RS112275 or (SAG0309_RS112265 or SAG0309_RS114850) or (SAG0309_RS114855 or SAG0309_RS112270) or (SAG0309_RS113550 or SAG0309_RS112255)

77. L-alanyl-L-leucine transport via ABC system
   L-alanyl-L-leucine [extracellular space] + ATP [cytosol] + H2O [cytosol] -> ADP [cytosol] + L-alanyl-L-leucine [cytosol] + H+ [cytosol] + phosphate [cytosol]
   Genes: SAG0309_RS112275 or (SAG0309_RS112265 or SAG0309_RS114850) or (SAG0309_RS112270 or SAG0309_RS114855) or (SAG0309_RS112255 or SAG0309_RS113550)

78. L-alanyl-L-threonine transport via ABC system
   L-alanyl-L-threonine [extracellular space] + ATP [cytosol] + H2O [cytosol] -> ADP [cytosol] + L-alanyl-L-threonine [cytosol] + H+ [cytosol] + phosphate [cytosol]
   Genes: SAG0309_RS112275 or (SAG0309_RS114850 or SAG0309_RS112265) or (SAG0309_RS114855 or SAG0309_RS112270) or (SAG0309_RS113550 or SAG0309_RS112255)

79. L-Alanine Reversible Transport via Proton Symport
   L-alanine [extracellular space] + H+ [extracellular space] <-> L-alanine [cytosol] + H+ [cytosol]

80. Glucuronate transport in via proton symport 4-Hydroxyalprazolam Glucuronide
   4-Hydroxyalprazolam Glucuronide [extracellular space] + H+ [extracellular space] -> 4-Hydroxyalprazolam Glucuronide [cytosol] + H+ [cytosol]

81. beta-glucuronidase reaction product export 4-Hydroxyalprazolam
   4-Hydroxyalprazolam [cytosol] -> 4-Hydroxyalprazolam [extracellular space]

82. Glucuronate transport in via proton symport Alpha-Hydroxyalprazolam Glucuronide
   Alpha-Hydroxyalprazolam Glucuronide [extracellular space] + H+ [extracellular space] -> Alpha-Hydroxyalprazolam Glucuronide [cytosol] + H+ [cytosol]

83. beta-glucuronidase reaction product export Alpha-Hydroxyalprazolam
   Alpha-Hydroxyalprazolam [cytosol] -> Alpha-Hydroxyalprazolam [extracellular space]

84. Glucuronate transport in via proton symport Desmethylalfentanil Glucuronide (AM14 Glucuronide)
   Desmethylalfentanil Glucuronide (AM14 Glucuronide) [extracellular space] + H+ [extracellular space] -> Desmethylalfentanil Glucuronide (AM14 Glucuronide) [cytosol] + H+ [cytosol]

85. beta-glucuronidase reaction product export Desmethylalfentanil (AM14)
   Desmethylalfentanil (AM14) [cytosol] -> Desmethylalfentanil (AM14) [extracellular space]

86. beta-glucuronidase reaction product export AM1c (cyclosporine)
   AM1c (cyclosporine) [cytosol] -> AM1c (cyclosporine) [extracellular space]

87. Glucuronate transport in via proton symport AM1c-glucuronide (cyclosporine)
   AM1c-glucuronide (cyclosporine) [extracellular space] + H+ [extracellular space] -> AM1c-glucuronide (cyclosporine) [cytosol] + H+ [cytosol]

88. Glucuronate transport in via proton symport N-(4-Hydroxyphenyl)Propanamide Glucuronide (AM5 Glucuronide)
   N-(4-Hydroxyphenyl)Propanamide Glucuronide (AM5 Glucuronide) [extracellular space] + H+ [extracellular space] -> N-(4-Hydroxyphenyl)Propanamide Glucuronide (AM5 Glucuronide) [cytosol] + H+ [cytosol]

89. beta-glucuronidase reaction product export N-(4-Hydroxyphenyl)Propanamide (AM5)
   N-(4-Hydroxyphenyl)Propanamide (AM5) [cytosol] -> N-(4-Hydroxyphenyl)Propanamide (AM5) [extracellular space]

90. Glucuronate transport in via proton symport Desmethylnoralfentanil Glucuronide (AM6 Glucuronide)
   Desmethylnoralfentanil Glucuronide (AM6 Glucuronide) [extracellular space] + H+ [extracellular space] -> Desmethylnoralfentanil Glucuronide (AM6 Glucuronide) [cytosol] + H+ [cytosol]

91. beta-glucuronidase reaction product export Desmethylnoralfentanil (AM6)
   Desmethylnoralfentanil (AM6) [cytosol] -> Desmethylnoralfentanil (AM6) [extracellular space]

92. Glucuronate transport in via proton symport Carboxylamiodarone Glucuronide (M19)
   Carboxylamiodarone Glucuronide (M19) [extracellular space] + H+ [extracellular space] -> Carboxylamiodarone Glucuronide (M19) [cytosol] + H+ [cytosol]

93. beta-glucuronidase reaction product export Carboxylamiodarone (M12)
   Carboxylamiodarone (M12) [cytosol] -> Carboxylamiodarone (M12) [extracellular space]

94. Glucuronate transport in via proton symport Amiodarone Glucuronide (M16)
   Amiodarone Glucuronide (M16) [extracellular space] + H+ [extracellular space] -> Amiodarone Glucuronide (M16) [cytosol] + H+ [cytosol]

95. beta-glucuronidase reaction product export Amiodarone
   Amiodarone [cytosol] -> Amiodarone [extracellular space]

96. Glucuronate transport in via proton symport Amantadine M6 Glucuronide
   Amantadine M6 Glucuronide [extracellular space] + H+ [extracellular space] -> Amantadine M6 Glucuronide [cytosol] + H+ [cytosol]

97. beta-glucuronidase reaction product export Oxidation Product Of M3 M6
   Oxidation Product Of M3 M6 [cytosol] -> Oxidation Product Of M3 M6 [extracellular space]

98. Glucuronate transport in via proton symport 4-Aminobenzoylglycine Glucuronide
   4-Aminobenzoylglycine Glucuronide [extracellular space] + H+ [extracellular space] -> 4-Aminobenzoylglycine Glucuronide [cytosol] + H+ [cytosol]

99. beta-glucuronidase reaction product export 4-Aminobenzoylglycine
   4-Aminobenzoylglycine [cytosol] -> 4-Aminobenzoylglycine [extracellular space]

100. arbutin transport via PEP:Pyr PTS
   Arbutin [extracellular space] + Phosphoenolpyruvate [cytosol] -> Arbutin 6-phosphate [cytosol] + Pyruvate [cytosol]
   Genes: (SAG0309_RS120155 or SAG0309_RS117190) and unknown gene and (SAG0309_RS120155 or SAG0309_RS117190) and (SAG0309_RS117190 or SAG0309_RS120155) and SAG0309_RS117040

101. L-arabinose transport via ABC system, EC 3.6.3.17
   L-arabinose [extracellular space] + ATP [cytosol] + H2O [cytosol] -> ADP [cytosol] + L-arabinose [cytosol] + H+ [cytosol] + phosphate [cytosol]
   Genes: SAG0309_RS119295

102. L-arginine transport via ABC system, EC 3.6.3.21
   L-arginine [extracellular space] + ATP [cytosol] + H2O [cytosol] -> ADP [cytosol] + L-arginine [cytosol] + H+ [cytosol] + phosphate [cytosol]
   Genes: 1154900.3.2053_30.peg

103. Y+Lat2 Utilized Transport
   L-arginine [extracellular space] + Ornithine [cytosol] <-> L-arginine [cytosol] + Ornithine [extracellular space]
   Genes: 1154900.3.1297.peg or 1154900.3.1339.peg

104. L arginine transport in via proton symport
   L-arginine [extracellular space] + H+ [extracellular space] -> L-arginine [cytosol] + H+ [cytosol]

105. arsenobetaine transport in via ABC system
   Arsenobetaine [extracellular space] + ATP [cytosol] + H2O [cytosol] -> ADP [cytosol] + Arsenobetaine [cytosol] + H+ [cytosol] + phosphate [cytosol]
   Genes: SAG0309_RS118910 and SAG0309_RS118915 and SAG0309_RS118910

106. arsenobetaine transport in via proton symport
   Arsenobetaine [extracellular space] + H+ [extracellular space] <-> Arsenobetaine [cytosol] + H+ [cytosol]
   Genes: SAG0309_RS118385

107. L-asparagine reversible transport via proton symport
   L-asparagine [extracellular space] + H+ [extracellular space] <-> L-asparagine [cytosol] + H+ [cytosol]

108. L-aspartate reversible transport via proton symport
   L-aspartate [extracellular space] + H+ [extracellular space] <-> L-aspartate [cytosol] + H+ [cytosol]

109. beta-glucuronidase reaction product export atorvastatin-acid
   atorvastatin-acid [cytosol] -> atorvastatin-acid [extracellular space]

110. Glucuronate transport in via proton symport atorvastatin-acyl-glucuronide / G2
   atorvastatin-acyl-glucuronide / G2 [extracellular space] + H+ [extracellular space] -> atorvastatin-acyl-glucuronide / G2 [cytosol] + H+ [cytosol]

111. Glucuronate transport in via proton symport atorvastatin-ether-glucuronide -G1
   atorvastatin-ether-glucuronide -G1 [extracellular space] + H+ [extracellular space] -> atorvastatin-ether-glucuronide -G1 [cytosol] + H+ [cytosol]

112. Glucuronate transport in via proton symport atorvastatin-lactone-ether-glucuronide / G3
   atorvastatin-lactone-ether-glucuronide / G3 [extracellular space] + H+ [extracellular space] -> atorvastatin-lactone-ether-glucuronide / G3 [cytosol] + H+ [cytosol]

113. beta-glucuronidase reaction product export atorvastatin-lactone
   atorvastatin-lactone [cytosol] -> atorvastatin-lactone [extracellular space]

114. Glucuronate transport in via proton symport Bis-(P-Hydroxy-Phenyl)-Pyridyl-2-Methane Glucuronide
   Bis-(P-Hydroxy-Phenyl)-Pyridyl-2-Methane Glucuronide [extracellular space] + H+ [extracellular space] -> Bis-(P-Hydroxy-Phenyl)-Pyridyl-2-Methane Glucuronide [cytosol] + H+ [cytosol]

115. beta-glucuronidase reaction product export (Bis-(P-Hydroxyphenyl)-Pyridyl-2-Methane
   (Bis-(P-Hydroxyphenyl)-Pyridyl-2-Methane [cytosol] -> (Bis-(P-Hydroxyphenyl)-Pyridyl-2-Methane [extracellular space]

116. beta-glucuronidase reaction product export BILR 355
   BILR 355 [cytosol] -> BILR 355 [extracellular space]

117. Glucuronate transport in via proton symport BILR M10
   BILR M10 [extracellular space] + H+ [extracellular space] -> BILR M10 [cytosol] + H+ [cytosol]

118. Glucuronate transport in via proton symport BILR M12
   BILR M12 [extracellular space] + H+ [extracellular space] -> BILR M12 [cytosol] + H+ [cytosol]

119. beta-glucuronidase reaction product export BILR M14
   BILR M14 [cytosol] -> BILR M14 [extracellular space]

120. Glucuronate transport in via proton symport BILR M15
   BILR M15 [extracellular space] + H+ [extracellular space] -> BILR M15 [cytosol] + H+ [cytosol]

121. Glucuronate transport in via proton symport BILR M16
   BILR M16 [extracellular space] + H+ [extracellular space] -> BILR M16 [cytosol] + H+ [cytosol]

122. beta-glucuronidase reaction product export BILR M7
   BILR M7 [cytosol] -> BILR M7 [extracellular space]

123. Glucuronate transport in via proton symport Bosentan Glucuronide
   Bosentan Glucuronide [extracellular space] + H+ [extracellular space] -> Bosentan Glucuronide [cytosol] + H+ [cytosol]

124. beta-glucuronidase reaction product export Bosentan
   Bosentan [cytosol] -> Bosentan [extracellular space]

125. Glucuronate transport in via proton symport Benzoic Acid Glucuronide
   Benzoic Acid Glucuronide [extracellular space] + H+ [extracellular space] -> Benzoic Acid Glucuronide [cytosol] + H+ [cytosol]

126. beta-glucuronidase reaction product export Benzoate
   benzoate [cytosol] -> benzoate [extracellular space]

127. Glucuronate transport in via proton symport (in),S-carboxy ibuprofen glucuronide
   S-carboxy ibuprofen glucuronide [extracellular space] + H+ [extracellular space] -> S-carboxy ibuprofen glucuronide [cytosol] + H+ [cytosol]

128. beta-glucuronidase reaction product export,S-carboxy ibuprofen
   S-carboxy ibuprofen [cytosol] -> S-carboxy ibuprofen [extracellular space]

129. Calcium transport via proton antiport, irreversible
   calcium(2+) [extracellular space] + H+ [cytosol] -> calcium(2+) [cytosol] + H+ [extracellular space]

130. Glucuronate transport in via proton symport Carbamazepine Glucuronide
   Carbamazepine Glucuronide [extracellular space] + H+ [extracellular space] -> Carbamazepine Glucuronide [cytosol] + H+ [cytosol]

131. beta-glucuronidase reaction product export Carbamazepine
   Carbamazepine [cytosol] -> Carbamazepine [extracellular space]

132. cadmium transport out via ABC system, EC 3.6.3.3, 3.6.3.46
   ATP [cytosol] + Cadmium [cytosol] + H2O [cytosol] -> ADP [cytosol] + Cadmium [extracellular space] + H+ [cytosol] + phosphate [cytosol]
   Genes: SAG0309_RS119520 or SAG0309_RS119530 or SAG0309_RS119495

133. cadmium transport out via antiport, reversible
   Cadmium [cytosol] + H+ [extracellular space] + potassium [extracellular space] <-> Cadmium [extracellular space] + H+ [cytosol] + potassium [cytosol]
   Genes: SAG0309_RS0111340

134. potassium transport via uniport reversible (facilitated diffusion)
   potassium [extracellular space] <-> potassium [cytosol]

135. potassium proton antiporter irreversible
   H+ [extracellular space] + potassium [cytosol] -> H+ [cytosol] + potassium [extracellular space]
   Genes: (SAG0309_RS114475 or SAG0309_RS114660) or (SAG0309_RS114665 or SAG0309_RS114470)

136. Zinc transport out via antiport
   H+ [extracellular space] + potassium [extracellular space] + Zinc [cytosol] <-> H+ [cytosol] + potassium [cytosol] + Zinc [extracellular space]
   Genes: SAG0309_RS0111340

137. zinc transport via ABC system, EC 3.6.3.5
   ATP [cytosol] + H2O [cytosol] + Zinc [extracellular space] -> ADP [cytosol] + H+ [cytosol] + phosphate [cytosol] + Zinc [cytosol]
   Genes: SAG0309_RS118870 and unknown gene and SAG0309_RS118875

138. Glucuronate transport in via proton symport CD6168 Glucuronide
   CD6168 Glucuronide [extracellular space] + H+ [extracellular space] -> CD6168 Glucuronide [cytosol] + H+ [cytosol]

139. beta-glucuronidase reaction product export CD6168
   CD6168 [cytosol] -> CD6168 [extracellular space]

140. cellobiose transport via PEPPyr PTS
   cellobiose [extracellular space] + Phosphoenolpyruvate [cytosol] -> 6-Phospho-beta-D-glucosyl-(1,4)-D-glucose [cytosol] + Pyruvate [cytosol]
   Genes: (SAG0309_RS120385 and SAG0309_RS120375) or SAG0309_RS120380

141. L-cysteinylglycine transport via ABC system
   ATP [cytosol] + L-cysteinylglycine [extracellular space] + H2O [cytosol] -> ADP [cytosol] + L-cysteinylglycine [cytosol] + H+ [cytosol] + phosphate [cytosol]
   Genes: SAG0309_RS112275 or (SAG0309_RS114850 or SAG0309_RS112265) or (SAG0309_RS114855 or SAG0309_RS112270) or (SAG0309_RS112255 or SAG0309_RS113550)

142. Glucuronate transport in via proton symport Chloramphenicol 3-Glucuronide
   Chloramphenicol 3-Glucuronide [extracellular space] + H+ [extracellular space] -> Chloramphenicol 3-Glucuronide [cytosol] + H+ [cytosol]

143. choline transport via ABC system
   ATP [cytosol] + Choline [extracellular space] + H2O [cytosol] -> ADP [cytosol] + Choline [cytosol] + H+ [cytosol] + phosphate [cytosol]
   Genes: SAG0309_RS118510 and SAG0309_RS118515 and SAG0309_RS118520 and SAG0309_RS118505

144. Choline ABC transport
   ATP [cytosol] + Choline sulfate [extracellular space] + H2O [cytosol] -> ADP [cytosol] + Choline sulfate [cytosol] + H+ [cytosol] + phosphate [cytosol]
   Genes: SAG0309_RS118520 and SAG0309_RS118505 and SAG0309_RS118515 and SAG0309_RS118510

145. Glucuronate transport in via proton symport Carboxycelecoxib Glucuronide
   Carboxycelecoxib Glucuronide [extracellular space] + H+ [extracellular space] -> Carboxycelecoxib Glucuronide [cytosol] + H+ [cytosol]

146. beta-glucuronidase reaction product export Carboxycelecoxib
   Carboxycelecoxib [cytosol] -> Carboxycelecoxib [extracellular space]

147. Glucuronate transport in via proton symport Celecoxib Glucuronide
   Celecoxib Glucuronide [extracellular space] + H+ [extracellular space] -> Celecoxib Glucuronide [cytosol] + H+ [cytosol]

148. beta-glucuronidase reaction product export Celecoxib
   Celecoxib [cytosol] -> Celecoxib [extracellular space]

149. beta-glucuronidase reaction product export Clopidogrel Carboxylic Acid
   Clopidogrel Carboxylic Acid [cytosol] -> Clopidogrel Carboxylic Acid [extracellular space]

150. Glucuronate transport in via proton symport Clopidogrel Acyl-Beta-D-Glucuronide
   Clopidogrel Acyl-Beta-D-Glucuronide [extracellular space] + H+ [extracellular space] -> Clopidogrel Acyl-Beta-D-Glucuronide [cytosol] + H+ [cytosol]

151. CO2 Transporter via Diffusion
   CO2 [extracellular space] <-> CO2 [cytosol]

152. cobalt transport in/out via permease (no H+)
   Co2+ [cytosol] <-> Co2+ [extracellular space]
   Genes: SAG0309_RS116785 or SAG0309_RS114120 or SAG0309_RS121735

153. L-carnitine transport via ABC system
   ATP [cytosol] + L-Carnitine [extracellular space] + H2O [cytosol] -> ADP [cytosol] + L-Carnitine [cytosol] + H+ [cytosol] + phosphate [cytosol]
   Genes: SAG0309_RS118520 and SAG0309_RS118505 and SAG0309_RS118515 and SAG0309_RS118510

154. beta-glucuronidase reaction product export cerivastatin-M1
   cerivastatin-M1 [cytosol] -> cerivastatin-M1 [extracellular space]

155. beta-glucuronidase reaction product export cerivastatin-M23
   cerivastatin-M23 [cytosol] -> cerivastatin-M23 [extracellular space]

156. Crotono-betaine ABC transport
   ATP [cytosol] + crotonobetaine [extracellular space] + H2O [cytosol] -> ADP [cytosol] + crotonobetaine [cytosol] + H+ [cytosol] + phosphate [cytosol]
   Genes: SAG0309_RS118910 and SAG0309_RS118915 and SAG0309_RS118910

157. Glucuronate transport in via proton symport cerivastatin-M1-glucuronide
   cerivastatin-M1-glucuronide [extracellular space] + H+ [extracellular space] -> cerivastatin-M1-glucuronide [cytosol] + H+ [cytosol]

158. Glucuronate transport in via proton symport cerivastatin-M23-glucuronide
   cerivastatin-M23-glucuronide [extracellular space] + H+ [extracellular space] -> cerivastatin-M23-glucuronide [cytosol] + H+ [cytosol]

Subsystem: Transport, extracellular